One subsystem of Ectocarpus_Saccharina_orthofinder (natJimenez/eukaryo_methods), a genome-scale metabolic model of an organism or community that the file does not name: 3 reactions and 4 genes.

1. inositol 1,3,4,6-tetrakisphosphate 5-kinase
   D-myo-inositol (1,3,4,6)-tetrakisphosphate + ATP → H+ + D-myo-inositol 1,3,4,5,6-pentakisphosphate + ADP  (cytosol)
   Genes: CBN74599.1

2. inositol-1,3,4,5,6-pentakisphosphate 2-kinase
   D-myo-inositol 1,3,4,5,6-pentakisphosphate + ATP → H+ + phytate + ADP  (cytosol)
   Genes: (CBN74385.1) or (CBN74599.1)

3. inositol-3-phosphate synthase
   D-glucopyranose 6-phosphate → 1D-myo-inositol 3-monophosphate  (cytosol)
   Genes: (CBJ31745.1) or (CBN77493.1)

Genes: CBN74599.1, CBJ31745.1, CBN77493.1, CBN74385.1

Subsystem: 1D-myo-inositol hexakisphosphate biosynthesis IV (Dictyostelium)